One subsystem of L_lactis_3A (DriesClose/Validation-PaRMMoSaHN), a genome-scale metabolic model of an organism or community that the file does not name: 6 reactions and 1 gene.

1. ATP:NAD+ 2'-phosphotransferase, EC 2.7.1.23
   ATP + NAD -> H+ + ADP + NADP  (cytosol)
   Genes: EABAIN_02040

2. NAD kinase (GTP), EC 2.7.1.23
   NAD + GTP -> H+ + NADP + GDP  (cytosol)
   Genes: EABAIN_02040

3. NAD kinase (dATP), EC 2.7.1.23
   NAD + dATP -> H+ + NADP + dADP  (cytosol)
   Genes: EABAIN_02040

4. NAD kinase (dGTP), EC 2.7.1.23
   NAD + dGTP -> H+ + NADP + dGDP  (cytosol)
   Genes: EABAIN_02040

5. NAD kinase (dCTP), EC 2.7.1.23
   NAD + dCTP -> H+ + NADP + dCDP  (cytosol)
   Genes: EABAIN_02040

6. NAD kinase (dTTP), EC 2.7.1.23
   NAD + TTP -> H+ + NADP + dTDP  (cytosol)
   Genes: EABAIN_02040

Subsystem: PWY-8148